Pathway: Nucleotide metabolism - Paenibacillus hunanensis
KEGG pathway phk01232
Organism: Paenibacillus hunanensis (Prokaryotes > Bacteria > Bacilli > Paenibacillus)
Genes are placed on KEGG's reference pathway by orthology. The organism may not use every step.
Class: Pathway map

[Deoxyribonucleotide biosynthesis, ADP/GDP/CDP/UDP => dATP/dGTP/dCTP/dUTP (module M00053, complete in this genome)]
1. ADP => dADP. dADP + Thioredoxin disulfide + H2O <=> Thioredoxin + ADP (R02017, EC 1.17.4.1). Catalysed by ribonucleoside-diphosphate reductase alpha chain: nrdE (SK066_19140); ribonucleoside-diphosphate reductase beta chain: nrdF (SK066_19130).
2. dADP <=> dATP. ATP + dADP <=> ADP + dATP (R01137, EC 2.7.4.6). Catalysed by nucleoside-diphosphate kinase: ndk (SK066_09345).
3. New starting compound: GDP => dGDP. dGDP + Thioredoxin disulfide + H2O <=> GDP + Thioredoxin (R02019, EC 1.17.4.1). Catalysed by ribonucleoside-diphosphate reductase alpha chain: nrdE; ribonucleoside-diphosphate reductase beta chain: nrdF.
4. dGDP <=> dGTP. ATP + dGDP <=> ADP + dGTP (R01857, EC 2.7.4.6). Catalysed by nucleoside-diphosphate kinase: ndk.
5. New starting compound: CDP => dCDP. dCDP + Thioredoxin disulfide + H2O <=> Thioredoxin + CDP (R02024, EC 1.17.4.1). Catalysed by ribonucleoside-diphosphate reductase alpha chain: nrdE; ribonucleoside-diphosphate reductase beta chain: nrdF.
6. dCDP <=> dCTP. ATP + dCDP <=> ADP + dCTP (R02326, EC 2.7.4.6). Catalysed by nucleoside-diphosphate kinase: ndk.
7. New starting compound: UDP <=> dUDP. dUDP + Thioredoxin disulfide + H2O <=> Thioredoxin + UDP (R02018, EC 1.17.4.1). Catalysed by ribonucleoside-diphosphate reductase alpha chain: nrdE; ribonucleoside-diphosphate reductase beta chain: nrdF.
8. dUDP <=> dUTP. ATP + dUDP <=> ADP + dUTP (R02331, EC 2.7.4.6). Catalysed by nucleoside-diphosphate kinase: ndk.

[Pyrimidine deoxyribonucleotide biosynthesis, UDP => dTTP (module M00938, complete in this genome)]
1. UDP <=> dUDP. Reaction R02018 (nrdE, nrdF), as in step 7 of module M00053.
2. dUDP <=> dUTP. Reaction R02331 (ndk), as in step 8 of module M00053.
3. dUTP => dUMP. dUTP + H2O <=> dUMP + Diphosphate (R02100, EC 3.6.1.23). Catalysed by dUTP diphosphatase: dut (SK066_14300).
4. dUMP => dTMP. dUMP + 5,10-Methylenetetrahydrofolate <=> Dihydrofolate + dTMP (R02101, EC 2.1.1.45). Catalysed by thymidylate synthase: thyA (SK066_10635).
5. dTMP => dTDP. ATP + dTMP <=> ADP + dTDP (R02094, EC 2.7.4.9). Catalysed by dTMP kinase: tmk (SK066_00080).
6. dTDP <=> dTTP. ATP + dTDP <=> ADP + dTTP (R02093, EC 2.7.4.6). Catalysed by nucleoside-diphosphate kinase: ndk.

[Guanine ribonucleotide biosynthesis, IMP => GDP,GTP (module M00050, complete in this genome)]
1. IMP => Xanthosine 5'-phosphate. IMP + NAD+ + H2O <=> Xanthosine 5'-phosphate + NADH + H+ (R01130, EC 1.1.1.205). Catalysed by IMP dehydrogenase: guaB (SK066_00345).
2. Xanthosine 5'-phosphate => GMP. ATP + Xanthosine 5'-phosphate + Ammonia <=> AMP + Diphosphate + GMP (R01230, EC 6.3.5.2). Catalysed by GMP synthase (glutamine-hydrolysing): guaA (SK066_20660). Alternatively: ATP + Xanthosine 5'-phosphate + L-Glutamine + H2O <=> AMP + Diphosphate + GMP + L-Glutamate (R01231, EC 6.3.5.2). Catalysed by GMP synthase (glutamine-hydrolysing): guaA.
3. GMP <=> GDP. ATP + GMP <=> ADP + GDP (R00332, EC 2.7.4.8). Catalysed by guanylate kinase: gmk (SK066_08385), SK066_21855.
4. GDP <=> GTP. ATP + GDP <=> ADP + GTP (R00330, EC 2.7.4.6). Catalysed by nucleoside-diphosphate kinase: ndk.

[Pyrimidine ribonucleotide biosynthesis, UMP => UDP/UTP,CDP/CTP (module M00052, complete in this genome)]
1. UMP <=> UDP. ATP + UMP <=> ADP + UDP (R00158, EC 2.7.4.22). Catalysed by uridylate kinase: pyrH (SK066_14400).
2. UDP <=> UTP. ATP + UDP <=> ADP + UTP (R00156, EC 2.7.4.6). Catalysed by nucleoside-diphosphate kinase: ndk.
3. UTP => CTP. ATP + UTP + Ammonia <=> ADP + Orthophosphate + CTP (R00571, EC 6.3.4.2). Catalysed by CTP synthase: SK066_00475. Alternatively: ATP + UTP + L-Glutamine + H2O <=> ADP + Orthophosphate + CTP + L-Glutamate (R00573, EC 6.3.4.2). Catalysed by CTP synthase: SK066_00475.
4. CTP <=> CDP. ATP + CDP <=> ADP + CTP (R00570, EC 2.7.4.6). Catalysed by nucleoside-diphosphate kinase: ndk.

[Adenine ribonucleotide biosynthesis, IMP => ADP,ATP (module M00049, complete in this genome)]
1. IMP => N6-(1,2-Dicarboxyethyl)-AMP. GTP + IMP + L-Aspartate <=> GDP + Orthophosphate + N6-(1,2-Dicarboxyethyl)-AMP (R01135, EC 6.3.4.4). Catalysed by adenylosuccinate synthase: SK066_22990.
2. N6-(1,2-Dicarboxyethyl)-AMP => AMP. N6-(1,2-Dicarboxyethyl)-AMP <=> Fumarate + AMP (R01083, EC 4.3.2.2). Catalysed by adenylosuccinate lyase: purB (SK066_03940).
3. AMP <=> ADP. ATP + AMP <=> 2 ADP (R00127, EC 2.7.4.3). Catalysed by adenylate kinase: SK066_20230.
4. ADP <=> ATP. ATP + NDP <=> ADP + Nucleoside triphosphate (R00331, EC 2.7.4.6). Catalysed by nucleoside-diphosphate kinase: ndk.

[Adenine ribonucleotide degradation, AMP => Urate (module M00958, partly present)]
1. AMP => IMP. Reaction R00181. No gene is listed for this step.
2. IMP => Inosine. IMP + H2O <=> Inosine + Orthophosphate (R01126, EC 3.1.3.5). Catalysed by 5'-nucleotidase / UDP-sugar diphosphatase: SK066_17740.
3. From the substrate of step 1: AMP => Adenosine. AMP + H2O <=> Adenosine + Orthophosphate (R00183, EC 3.1.3.5). Catalysed by 5'-nucleotidase / UDP-sugar diphosphatase: SK066_17740.
4. Adenosine => Inosine. Adenosine + H2O <=> Inosine + Ammonia (R01560, EC 3.5.4.4). Catalysed by purine-nucleoside/S-methyl-5'-thioadenosine phosphorylase / adenosine deaminase: pgeF (SK066_07865).
5. Inosine <=> Hypoxanthine. Inosine + Orthophosphate <=> Hypoxanthine + alpha-D-Ribose 1-phosphate (R01863, EC 2.4.2.1). Catalysed by purine-nucleoside phosphorylase: SK066_09060, SK066_23050; purine-nucleoside phosphorylase: deoD (SK066_06760); purine-nucleoside/S-methyl-5'-thioadenosine phosphorylase / adenosine deaminase: pgeF; purine/pyrimidine-nucleoside phosphorylase: SK066_17275.
6. Hypoxanthine => Xanthine. Hypoxanthine + NAD+ + H2O <=> Xanthine + NADH + H+ (R01768, EC 1.17.1.4). Catalysed by xanthine dehydrogenase molybdenum-binding subunit: SK066_15025, SK066_15030, SK066_15035, SK066_15045.
7. Xanthine => Urate. Xanthine + NAD+ + H2O <=> Urate + NADH + H+ (R02103, EC 1.17.1.4). Catalysed by xanthine dehydrogenase molybdenum-binding subunit: SK066_15025, SK066_15030, SK066_15035, SK066_15045.

[Guanine ribonucleotide degradation, GMP => Urate (module M00959, partly present)]
1. GMP => Guanosine. GMP + H2O <=> Guanosine + Orthophosphate (R01227, EC 3.1.3.5). Catalysed by 5'-nucleotidase / UDP-sugar diphosphatase: SK066_17740.
2. Guanosine <=> Guanine. Guanosine + Orthophosphate <=> Guanine + alpha-D-Ribose 1-phosphate (R02147, EC 2.4.2.1). Catalysed by purine-nucleoside phosphorylase: SK066_09060, SK066_23050; purine-nucleoside phosphorylase: deoD; purine-nucleoside/S-methyl-5'-thioadenosine phosphorylase / adenosine deaminase: pgeF; purine/pyrimidine-nucleoside phosphorylase: SK066_17275.
3. Guanine => Xanthine. Reaction R01676. No gene is listed for this step.
4. Xanthine => Urate. Reaction R02103 (SK066_15025, SK066_15030, SK066_15035, SK066_15045), as in step 7 of module M00958.

[Further reactions]
  Adenine <=> AMP. AMP + Diphosphate <=> Adenine + 5-Phospho-alpha-D-ribose 1-diphosphate (R00190, EC 2.4.2.7). Catalysed by adenine phosphoribosyltransferase: SK066_06210.
  Adenine => Hypoxanthine. Adenine + H2O <=> Hypoxanthine + Ammonia (R01244, EC 3.5.4.2). Catalysed by adenine deaminase: ade (SK066_15940).
  Hypoxanthine => IMP. IMP + Diphosphate <=> Hypoxanthine + 5-Phospho-alpha-D-ribose 1-diphosphate (R01132, EC 2.4.2.8). Catalysed by hypoxanthine phosphoribosyltransferase: hpt (SK066_00240).
  dGTP => Deoxyguanosine. dGTP + H2O <=> Deoxyguanosine + Triphosphate (R01856, EC 3.1.5.1). Catalysed by dGTPase: dgt (SK066_17720).
  Deoxyguanosine => dGMP. ATP + Deoxyguanosine <=> ADP + dGMP (R01967, EC 2.7.1.113). Catalysed by deoxyguanosine kinase: SK066_04650.
  dGMP => Deoxyguanosine. dGMP + H2O <=> Deoxyguanosine + Orthophosphate (R01968, EC 3.1.3.5). Catalysed by 5'-nucleotidase / UDP-sugar diphosphatase: SK066_17740.
  Deoxyguanosine <=> Guanine. Deoxyguanosine + Orthophosphate <=> Guanine + 2-Deoxy-D-ribose 1-phosphate (R01969, EC 2.4.2.1). Catalysed by purine-nucleoside phosphorylase: SK066_09060, SK066_23050; purine-nucleoside phosphorylase: deoD.
  Guanine => GMP. GMP + Diphosphate <=> Guanine + 5-Phospho-alpha-D-ribose 1-diphosphate (R01229, EC 2.4.2.22, 2.4.2.8). Catalysed by hypoxanthine phosphoribosyltransferase: hpt; xanthine phosphoribosyltransferase: SK066_15420, SK066_21150, SK066_22185.
  dGMP <=> dGDP. ATP + dGMP <=> ADP + dGDP (R02090, EC 2.7.4.8). Catalysed by guanylate kinase: gmk, SK066_21855.
  Uracil => UMP. UMP + Diphosphate <=> Uracil + 5-Phospho-alpha-D-ribose 1-diphosphate (R00966, EC 2.4.2.9). Catalysed by uracil phosphoribosyltransferase: upp (SK066_03160); pyrimidine operon attenuation protein / uracil phosphoribosyltransferase: pyrR (SK066_07915).
  UMP => Uridine. UMP + H2O <=> Uridine + Orthophosphate (R00963, EC 3.1.3.5). Catalysed by 5'-nucleotidase / UDP-sugar diphosphatase: SK066_17740.
  Uridine => UMP. ATP + Uridine <=> ADP + UMP (R00964, EC 2.7.1.48). Catalysed by uridine kinase: udk (SK066_00955).
  Uridine => UMP. GTP + Uridine <=> GDP + UMP (R00968, EC 2.7.1.48). Catalysed by uridine kinase: udk.
  Uridine <=> Uracil. Uridine + Orthophosphate <=> Uracil + alpha-D-Ribose 1-phosphate (R01876, EC 2.4.2.2, 2.4.2.3). Catalysed by pyrimidine-nucleoside phosphorylase: SK066_06765; uridine phosphorylase: SK066_18550; purine/pyrimidine-nucleoside phosphorylase: SK066_17275.
  CMP => Cytidine. CMP + H2O <=> Cytidine + Orthophosphate (R00511, EC 3.1.3.5). Catalysed by 5'-nucleotidase / UDP-sugar diphosphatase: SK066_17740.
  Cytidine => CMP. ATP + Cytidine <=> ADP + CMP (R00513, EC 2.7.1.48). Catalysed by uridine kinase: udk.
  CMP <=> CDP. ATP + CMP <=> ADP + CDP (R00512, EC 2.7.4.25). Catalysed by CMP/dCMP kinase: cmk (SK066_09265).
  Cytidine => CMP. GTP + Cytidine <=> GDP + CMP (R00517, EC 2.7.1.48). Catalysed by uridine kinase: udk.
  Cytidine => Uridine. Cytidine + H2O <=> Uridine + Ammonia (R01878, EC 3.5.4.5). Catalysed by cytidine deaminase: SK066_06745, cdd (SK066_07645).
  Cytidine <=> Cytosine. Cytidine + Orthophosphate <=> Cytosine + alpha-D-Ribose 1-phosphate (R02296, EC 2.4.2.2). Catalysed by pyrimidine-nucleoside phosphorylase: SK066_06765; purine/pyrimidine-nucleoside phosphorylase: SK066_17275.
  dCMP => dUMP. dCMP + H2O <=> dUMP + Ammonia (R01663, EC 3.5.4.12). Catalysed by dCMP deaminase: SK066_07430.
  dUMP => dUDP. ATP + dUMP <=> ADP + dUDP (R02098, EC 2.7.4.9). Catalysed by dTMP kinase: tmk.
  dUMP => Deoxyuridine. dUMP + H2O <=> Deoxyuridine + Orthophosphate (R02102, EC 3.1.3.5). Catalysed by 5'-nucleotidase / UDP-sugar diphosphatase: SK066_17740.
  Deoxyuridine => dUMP. ATP + Deoxyuridine <=> ADP + dUMP (R02099, EC 2.7.1.21). Catalysed by thymidine kinase: SK066_21765.
  dCMP => Deoxycytidine. dCMP + H2O <=> Deoxycytidine + Orthophosphate (R01664, EC 3.1.3.5). Catalysed by 5'-nucleotidase / UDP-sugar diphosphatase: SK066_17740.
  Deoxycytidine => dCMP. ATP + Deoxycytidine <=> ADP + dCMP (R01666, EC 2.7.1.74). Catalysed by deoxyadenosine/deoxycytidine kinase: SK066_04655.
  dCMP <=> dCDP. ATP + dCMP <=> ADP + dCDP (R01665, EC 2.7.4.25). Catalysed by CMP/dCMP kinase: cmk.
  Deoxycytidine => Deoxyuridine. Deoxycytidine + H2O <=> Deoxyuridine + Ammonia (R02485, EC 3.5.4.5). Catalysed by cytidine deaminase: SK066_06745, cdd.
  dTMP => Thymidine. dTMP + H2O <=> Thymidine + Orthophosphate (R01569, EC 3.1.3.5). Catalysed by 5'-nucleotidase / UDP-sugar diphosphatase: SK066_17740.
  Thymidine => dTMP. ATP + Thymidine <=> ADP + dTMP (R01567, EC 2.7.1.21). Catalysed by thymidine kinase: SK066_21765.
  Thymidine <=> Thymine. Thymidine + Orthophosphate <=> Thymine + 2-Deoxy-D-ribose 1-phosphate (R01570, EC 2.4.2.2). Catalysed by pyrimidine-nucleoside phosphorylase: SK066_06765; purine/pyrimidine-nucleoside phosphorylase: SK066_17275.
  dTTP => dTMP. dTTP + H2O <=> dTMP + Diphosphate (R11323, EC 3.6.1.-). Catalysed by nucleoside triphosphate pyrophosphatase: SK066_05980.
  Adenosine <=> Adenine. Adenosine + Orthophosphate <=> Adenine + alpha-D-Ribose 1-phosphate (R01561, EC 2.4.2.1). Catalysed by purine-nucleoside phosphorylase: SK066_09060, SK066_23050; purine-nucleoside phosphorylase: deoD; purine-nucleoside/S-methyl-5'-thioadenosine phosphorylase / adenosine deaminase: pgeF; purine/pyrimidine-nucleoside phosphorylase: SK066_17275.
  Xanthine => Xanthosine 5'-phosphate. Xanthosine 5'-phosphate + Diphosphate <=> Xanthine + 5-Phospho-alpha-D-ribose 1-diphosphate (R02142, EC 2.4.2.22, 2.4.2.8). Catalysed by hypoxanthine phosphoribosyltransferase: hpt; xanthine phosphoribosyltransferase: SK066_15420, SK066_21150, SK066_22185.
  Xanthosine 5'-phosphate => Xanthosine. Xanthosine 5'-phosphate + H2O <=> Xanthosine + Orthophosphate (R02719, EC 3.1.3.5). Catalysed by 5'-nucleotidase / UDP-sugar diphosphatase: SK066_17740.
  Xanthosine <=> Xanthine. Xanthosine + Orthophosphate <=> Xanthine + alpha-D-Ribose 1-phosphate (R02297, EC 2.4.2.1). Catalysed by purine-nucleoside phosphorylase: SK066_09060, SK066_23050; purine-nucleoside phosphorylase: deoD; purine/pyrimidine-nucleoside phosphorylase: SK066_17275.
  ATP => dATP. ATP + Formate <=> dATP + CO2 + H2O (R11634, EC 1.1.98.6). Catalysed by ribonucleoside-triphosphate reductase (formate): SK066_21420.
  GTP => dGTP. GTP + Formate <=> dGTP + CO2 + H2O (R11633, EC 1.1.98.6). Catalysed by ribonucleoside-triphosphate reductase (formate): SK066_21420.
  UTP => UMP. UTP + H2O <=> UMP + Diphosphate (R00662, EC 3.6.1.-). Catalysed by nucleoside triphosphate pyrophosphatase: SK066_05980.
  UTP => dUTP. UTP + Formate <=> dUTP + CO2 + H2O (R11635, EC 1.1.98.6). Catalysed by ribonucleoside-triphosphate reductase (formate): SK066_21420.
  CTP => CMP. CTP + H2O <=> CMP + Diphosphate (R00515, EC 3.6.1.-). Catalysed by nucleoside triphosphate pyrophosphatase: SK066_05980.
  CTP => dCTP. CTP + Formate <=> dCTP + CO2 + H2O (R11636, EC 1.1.98.6). Catalysed by ribonucleoside-triphosphate reductase (formate): SK066_21420.
  XTP => Xanthosine 5'-phosphate. XTP + H2O <=> Xanthosine 5'-phosphate + Diphosphate (R02720, EC 3.6.1.66). Catalysed by XTP/dITP diphosphohydrolase: SK066_05810, SK066_10405.
  dIDP <=> dITP. ATP + dIDP <=> ADP + dITP (R03530, EC 2.7.4.6). Catalysed by nucleoside-diphosphate kinase: ndk.
  dITP => 2'-Deoxyinosine 5'-phosphate. dITP + H2O <=> 2'-Deoxyinosine 5'-phosphate + Diphosphate (R03531, EC 3.6.1.66). Catalysed by XTP/dITP diphosphohydrolase: SK066_05810, SK066_10405.
  2'-Deoxyinosine 5'-phosphate => Deoxyinosine. 2'-Deoxyinosine 5'-phosphate + H2O <=> Deoxyinosine + Orthophosphate (R12958, EC 3.1.3.5). Catalysed by 5'-nucleotidase / UDP-sugar diphosphatase: SK066_17740.
  Deoxyinosine <=> Hypoxanthine. Deoxyinosine + Orthophosphate <=> Hypoxanthine + 2-Deoxy-D-ribose 1-phosphate (R02748, EC 2.4.2.1). Catalysed by purine-nucleoside phosphorylase: SK066_09060, SK066_23050; purine-nucleoside phosphorylase: deoD.
  IDP <=> ITP. ATP + IDP <=> ADP + ITP (R00722, EC 2.7.4.6). Catalysed by nucleoside-diphosphate kinase: ndk.
  dAMP <=> dADP. ATP + dAMP <=> ADP + dADP (R01547, EC 2.7.4.3). Catalysed by adenylate kinase: SK066_20230.
  dAMP => Deoxyadenosine. dAMP + H2O <=> Deoxyadenosine + Orthophosphate (R02088, EC 3.1.3.5). Catalysed by 5'-nucleotidase / UDP-sugar diphosphatase: SK066_17740.
  Deoxyadenosine => dAMP. ATP + Deoxyadenosine <=> ADP + dAMP (R02089, EC 2.7.1.76). Catalysed by deoxyadenosine/deoxycytidine kinase: SK066_04655.
  Deoxyadenosine <=> Adenine. Deoxyadenosine + Orthophosphate <=> Adenine + 2-Deoxy-D-ribose 1-phosphate (R02557, EC 2.4.2.1). Catalysed by purine-nucleoside phosphorylase: SK066_09060, SK066_23050; purine-nucleoside phosphorylase: deoD.

[Modules complete in this genome]
  Adenine ribonucleotide biosynthesis, IMP => ADP,ATP (M00049)
  Guanine ribonucleotide biosynthesis, IMP => GDP,GTP (M00050)
  Pyrimidine ribonucleotide biosynthesis, UMP => UDP/UTP,CDP/CTP (M00052)
  Deoxyribonucleotide biosynthesis, ADP/GDP/CDP/UDP => dATP/dGTP/dCTP/dUTP (M00053)
  Pyrimidine deoxyribonucleotide biosynthesis, UDP => dTTP (M00938)
